2-acylglycerol O-acyltransferase 1 (gene MOGAT1, UniProt Q96PD6, HMDBP04645, locus 2q36.1); also called Acyl-CoA:monoacylglycerol acyltransferase 1, Diacylglycerol O-acyltransferase candidate 2, Diacylglycerol acyltransferase 2-like protein 1, MGAT1, Monoacylglycerol O-acyltransferase 1, hDC2 (part 6 of 28)

Organism: Homo sapiens

Associated metabolites:
TG(16:0/22:1(13Z)/18:3(6Z,9Z,12Z)); TG(16:0/22:1(13Z)/20:2n6); TG(16:0/22:1(13Z)/20:3n6); TG(16:0/22:1(13Z)/20:4(5Z,8Z,11Z,14Z)); TG(16:0/22:1(13Z)/22:2(13Z,16Z)); TG(16:0/22:1(13Z)/22:4(7Z,10Z,13Z,16Z)); TG(16:0/22:1(13Z)/22:5(4Z,7Z,10Z,13Z,16Z)); TG(16:0/22:1(13Z)/18:3(9Z,12Z,15Z)); TG(16:0/22:1(13Z)/18:4(6Z,9Z,12Z,15Z)); TG(16:0/22:1(13Z)/20:4(8Z,11Z,14Z,17Z)); TG(16:0/22:1(13Z)/20:5(5Z,8Z,11Z,14Z,17Z)); TG(16:0/22:1(13Z)/22:5(7Z,10Z,13Z,16Z,19Z)); TG(16:0/22:1(13Z)/22:6(4Z,7Z,10Z,13Z,16Z,19Z)); TG(16:0/22:1(13Z)/O-18:0); TG(16:0/24:1(15Z)/16:0); TG(16:0/24:1(15Z)/18:0); TG(16:0/24:1(15Z)/20:0); TG(16:0/24:1(15Z)/22:0); TG(16:0/24:1(15Z)/24:0); TG(16:0/24:1(15Z)/14:1(9Z)); TG(16:0/24:1(15Z)/16:1(9Z)); TG(16:0/24:1(15Z)/18:1(11Z)); TG(16:0/24:1(15Z)/18:1(9Z)); TG(16:0/24:1(15Z)/20:1(11Z)); TG(16:0/24:1(15Z)/20:3(5Z,8Z,11Z)); TG(16:0/24:1(15Z)/22:1(13Z)); TG(16:0/24:1(15Z)/24:1(15Z)); TG(16:0/24:1(15Z)/18:2(9Z,12Z)); TG(16:0/24:1(15Z)/18:3(6Z,9Z,12Z)); TG(16:0/24:1(15Z)/20:2n6); TG(16:0/24:1(15Z)/20:3n6); TG(16:0/24:1(15Z)/20:4(5Z,8Z,11Z,14Z)); TG(16:0/24:1(15Z)/22:2(13Z,16Z)); TG(16:0/24:1(15Z)/22:4(7Z,10Z,13Z,16Z)); TG(16:0/24:1(15Z)/22:5(4Z,7Z,10Z,13Z,16Z)); TG(16:0/24:1(15Z)/18:3(9Z,12Z,15Z)); TG(16:0/24:1(15Z)/18:4(6Z,9Z,12Z,15Z)); TG(16:0/24:1(15Z)/20:4(8Z,11Z,14Z,17Z)); TG(16:0/24:1(15Z)/20:5(5Z,8Z,11Z,14Z,17Z)); TG(16:0/24:1(15Z)/22:5(7Z,10Z,13Z,16Z,19Z)); TG(16:0/24:1(15Z)/22:6(4Z,7Z,10Z,13Z,16Z,19Z)); TG(16:0/24:1(15Z)/O-18:0); TG(16:0/18:2(9Z,12Z)/16:0); TG(16:0/18:2(9Z,12Z)/18:0); TG(16:0/18:2(9Z,12Z)/22:0); TG(16:0/18:2(9Z,12Z)/24:0); TG(16:0/18:2(9Z,12Z)/14:1(9Z)); TG(16:0/18:2(9Z,12Z)/16:1(9Z)); TG(16:0/18:2(9Z,12Z)/18:1(11Z)); TG(16:0/18:2(9Z,12Z)/18:1(9Z)); TG(16:0/18:2(9Z,12Z)/20:3(5Z,8Z,11Z)); TG(16:0/18:2(9Z,12Z)/22:1(13Z)); TG(16:0/18:2(9Z,12Z)/24:1(15Z)); TG(16:0/18:2(9Z,12Z)/18:3(6Z,9Z,12Z)); TG(16:0/18:2(9Z,12Z)/20:2n6); TG(16:0/18:2(9Z,12Z)/20:3n6); TG(16:0/18:2(9Z,12Z)/22:2(13Z,16Z)); TG(16:0/18:2(9Z,12Z)/22:4(7Z,10Z,13Z,16Z)); TG(16:0/18:2(9Z,12Z)/22:5(4Z,7Z,10Z,13Z,16Z)); TG(16:0/18:2(9Z,12Z)/18:3(9Z,12Z,15Z)); TG(16:0/18:2(9Z,12Z)/18:4(6Z,9Z,12Z,15Z)); TG(16:0/18:2(9Z,12Z)/20:4(8Z,11Z,14Z,17Z)); TG(16:0/18:2(9Z,12Z)/20:5(5Z,8Z,11Z,14Z,17Z)); TG(16:0/18:2(9Z,12Z)/22:5(7Z,10Z,13Z,16Z,19Z)); TG(16:0/18:2(9Z,12Z)/22:6(4Z,7Z,10Z,13Z,16Z,19Z)); TG(16:0/18:2(9Z,12Z)/O-18:0); TG(16:0/18:3(6Z,9Z,12Z)/16:0); TG(16:0/18:3(6Z,9Z,12Z)/18:0); TG(16:0/18:3(6Z,9Z,12Z)/20:0); TG(16:0/18:3(6Z,9Z,12Z)/22:0); TG(16:0/18:3(6Z,9Z,12Z)/24:0); TG(16:0/18:3(6Z,9Z,12Z)/14:1(9Z)); TG(16:0/18:3(6Z,9Z,12Z)/16:1(9Z)); TG(16:0/18:3(6Z,9Z,12Z)/18:1(11Z)); TG(16:0/18:3(6Z,9Z,12Z)/18:1(9Z)); TG(16:0/18:3(6Z,9Z,12Z)/20:1(11Z)); TG(16:0/18:3(6Z,9Z,12Z)/20:3(5Z,8Z,11Z)); TG(16:0/18:3(6Z,9Z,12Z)/22:1(13Z)); TG(16:0/18:3(6Z,9Z,12Z)/24:1(15Z)); TG(16:0/18:3(6Z,9Z,12Z)/18:2(9Z,12Z)); TG(16:0/18:3(6Z,9Z,12Z)/18:3(6Z,9Z,12Z)); TG(16:0/18:3(6Z,9Z,12Z)/20:2n6); TG(16:0/18:3(6Z,9Z,12Z)/20:3n6); TG(16:0/18:3(6Z,9Z,12Z)/20:4(5Z,8Z,11Z,14Z)); TG(16:0/18:3(6Z,9Z,12Z)/22:2(13Z,16Z)); TG(16:0/18:3(6Z,9Z,12Z)/22:4(7Z,10Z,13Z,16Z)); TG(16:0/18:3(6Z,9Z,12Z)/22:5(4Z,7Z,10Z,13Z,16Z)); TG(16:0/18:3(6Z,9Z,12Z)/18:3(9Z,12Z,15Z)); TG(16:0/18:3(6Z,9Z,12Z)/18:4(6Z,9Z,12Z,15Z)); TG(16:0/18:3(6Z,9Z,12Z)/20:4(8Z,11Z,14Z,17Z)); TG(16:0/18:3(6Z,9Z,12Z)/20:5(5Z,8Z,11Z,14Z,17Z)); TG(16:0/18:3(6Z,9Z,12Z)/22:5(7Z,10Z,13Z,16Z,19Z)); TG(16:0/18:3(6Z,9Z,12Z)/22:6(4Z,7Z,10Z,13Z,16Z,19Z)); TG(16:0/18:3(6Z,9Z,12Z)/O-18:0); TG(16:0/20:2n6/16:0); TG(16:0/20:2n6/18:0); TG(16:0/20:2n6/20:0); TG(16:0/20:2n6/22:0); TG(16:0/20:2n6/24:0); TG(16:0/20:2n6/14:1(9Z)); TG(16:0/20:2n6/16:1(9Z)); TG(16:0/20:2n6/18:1(11Z)); TG(16:0/20:2n6/18:1(9Z)); TG(16:0/20:2n6/20:1(11Z)); TG(16:0/20:2n6/20:3(5Z,8Z,11Z)); TG(16:0/20:2n6/22:1(13Z)); TG(16:0/20:2n6/24:1(15Z)); TG(16:0/20:2n6/18:2(9Z,12Z)); TG(16:0/20:2n6/18:3(6Z,9Z,12Z)); TG(16:0/20:2n6/20:2n6); TG(16:0/20:2n6/20:3n6); TG(16:0/20:2n6/20:4(5Z,8Z,11Z,14Z)); TG(16:0/20:2n6/22:2(13Z,16Z)); TG(16:0/20:2n6/22:4(7Z,10Z,13Z,16Z)); TG(16:0/20:2n6/22:5(4Z,7Z,10Z,13Z,16Z)); TG(16:0/20:2n6/18:3(9Z,12Z,15Z)); TG(16:0/20:2n6/18:4(6Z,9Z,12Z,15Z)); TG(16:0/20:2n6/20:4(8Z,11Z,14Z,17Z)); TG(16:0/20:2n6/20:5(5Z,8Z,11Z,14Z,17Z)); TG(16:0/20:2n6/22:5(7Z,10Z,13Z,16Z,19Z)); TG(16:0/20:2n6/22:6(4Z,7Z,10Z,13Z,16Z,19Z)); TG(16:0/20:2n6/O-18:0); TG(16:0/20:3n6/16:0); TG(16:0/20:3n6/18:0); TG(16:0/20:3n6/20:0); TG(16:0/20:3n6/22:0); TG(16:0/20:3n6/24:0); TG(16:0/20:3n6/14:1(9Z)); TG(16:0/20:3n6/16:1(9Z)); TG(16:0/20:3n6/18:1(11Z)); TG(16:0/20:3n6/18:1(9Z)); TG(16:0/20:3n6/20:1(11Z)); TG(16:0/20:3n6/20:3(5Z,8Z,11Z)); TG(16:0/20:3n6/22:1(13Z)); TG(16:0/20:3n6/24:1(15Z)); TG(16:0/20:3n6/18:2(9Z,12Z)); TG(16:0/20:3n6/18:3(6Z,9Z,12Z)); TG(16:0/20:3n6/20:2n6); TG(16:0/20:3n6/20:3n6); TG(16:0/20:3n6/20:4(5Z,8Z,11Z,14Z)); TG(16:0/20:3n6/22:2(13Z,16Z)); TG(16:0/20:3n6/22:4(7Z,10Z,13Z,16Z)); TG(16:0/20:3n6/22:5(4Z,7Z,10Z,13Z,16Z)); TG(16:0/20:3n6/18:3(9Z,12Z,15Z)); TG(16:0/20:3n6/18:4(6Z,9Z,12Z,15Z)); TG(16:0/20:3n6/20:4(8Z,11Z,14Z,17Z)); TG(16:0/20:3n6/20:5(5Z,8Z,11Z,14Z,17Z)); TG(16:0/20:3n6/22:5(7Z,10Z,13Z,16Z,19Z)); TG(16:0/20:3n6/22:6(4Z,7Z,10Z,13Z,16Z,19Z)); TG(16:0/20:3n6/O-18:0); TG(16:0/20:4(5Z,8Z,11Z,14Z)/16:0); TG(16:0/20:4(5Z,8Z,11Z,14Z)/18:0); TG(16:0/20:4(5Z,8Z,11Z,14Z)/20:0); TG(16:0/20:4(5Z,8Z,11Z,14Z)/22:0); TG(16:0/20:4(5Z,8Z,11Z,14Z)/24:0); TG(16:0/20:4(5Z,8Z,11Z,14Z)/14:1(9Z)); TG(16:0/20:4(5Z,8Z,11Z,14Z)/16:1(9Z)); TG(16:0/20:4(5Z,8Z,11Z,14Z)/18:1(11Z)); TG(16:0/20:4(5Z,8Z,11Z,14Z)/18:1(9Z)); TG(16:0/20:4(5Z,8Z,11Z,14Z)/20:1(11Z)); TG(16:0/20:4(5Z,8Z,11Z,14Z)/20:3(5Z,8Z,11Z)); TG(16:0/20:4(5Z,8Z,11Z,14Z)/22:1(13Z)); TG(16:0/20:4(5Z,8Z,11Z,14Z)/24:1(15Z)); TG(16:0/20:4(5Z,8Z,11Z,14Z)/18:2(9Z,12Z)); TG(16:0/20:4(5Z,8Z,11Z,14Z)/18:3(6Z,9Z,12Z)); TG(16:0/20:4(5Z,8Z,11Z,14Z)/20:2n6); TG(16:0/20:4(5Z,8Z,11Z,14Z)/20:3n6); TG(16:0/20:4(5Z,8Z,11Z,14Z)/22:2(13Z,16Z)); TG(16:0/20:4(5Z,8Z,11Z,14Z)/22:4(7Z,10Z,13Z,16Z)); TG(16:0/20:4(5Z,8Z,11Z,14Z)/22:5(4Z,7Z,10Z,13Z,16Z)); TG(16:0/20:4(5Z,8Z,11Z,14Z)/18:3(9Z,12Z,15Z)); TG(16:0/20:4(5Z,8Z,11Z,14Z)/18:4(6Z,9Z,12Z,15Z)); TG(16:0/20:4(5Z,8Z,11Z,14Z)/20:4(8Z,11Z,14Z,17Z)); TG(16:0/20:4(5Z,8Z,11Z,14Z)/20:5(5Z,8Z,11Z,14Z,17Z)); TG(16:0/20:4(5Z,8Z,11Z,14Z)/22:5(7Z,10Z,13Z,16Z,19Z)); TG(16:0/20:4(5Z,8Z,11Z,14Z)/22:6(4Z,7Z,10Z,13Z,16Z,19Z)); TG(16:0/20:4(5Z,8Z,11Z,14Z)/O-18:0); TG(16:0/22:2(13Z,16Z)/16:0); TG(16:0/22:2(13Z,16Z)/18:0); TG(16:0/22:2(13Z,16Z)/20:0); TG(16:0/22:2(13Z,16Z)/22:0); TG(16:0/22:2(13Z,16Z)/24:0); TG(16:0/22:2(13Z,16Z)/14:1(9Z)); TG(16:0/22:2(13Z,16Z)/16:1(9Z)); TG(16:0/22:2(13Z,16Z)/18:1(11Z)); TG(16:0/22:2(13Z,16Z)/18:1(9Z)); TG(16:0/22:2(13Z,16Z)/20:1(11Z)); TG(16:0/22:2(13Z,16Z)/20:3(5Z,8Z,11Z)); TG(16:0/22:2(13Z,16Z)/22:1(13Z)); TG(16:0/22:2(13Z,16Z)/24:1(15Z)); TG(16:0/22:2(13Z,16Z)/18:2(9Z,12Z)); TG(16:0/22:2(13Z,16Z)/18:3(6Z,9Z,12Z)); TG(16:0/22:2(13Z,16Z)/20:2n6); TG(16:0/22:2(13Z,16Z)/20:3n6); TG(16:0/22:2(13Z,16Z)/20:4(5Z,8Z,11Z,14Z)); TG(16:0/22:2(13Z,16Z)/22:2(13Z,16Z)); TG(16:0/22:2(13Z,16Z)/22:4(7Z,10Z,13Z,16Z)); TG(16:0/22:2(13Z,16Z)/22:5(4Z,7Z,10Z,13Z,16Z)); TG(16:0/22:2(13Z,16Z)/18:3(9Z,12Z,15Z)); TG(16:0/22:2(13Z,16Z)/18:4(6Z,9Z,12Z,15Z)); TG(16:0/22:2(13Z,16Z)/20:4(8Z,11Z,14Z,17Z)); TG(16:0/22:2(13Z,16Z)/20:5(5Z,8Z,11Z,14Z,17Z)); TG(16:0/22:2(13Z,16Z)/22:5(7Z,10Z,13Z,16Z,19Z)); TG(16:0/22:2(13Z,16Z)/22:6(4Z,7Z,10Z,13Z,16Z,19Z)); TG(16:0/22:2(13Z,16Z)/O-18:0); TG(16:0/22:4(7Z,10Z,13Z,16Z)/16:0); TG(16:0/22:4(7Z,10Z,13Z,16Z)/18:0); TG(16:0/22:4(7Z,10Z,13Z,16Z)/20:0); TG(16:0/22:4(7Z,10Z,13Z,16Z)/22:0); TG(16:0/22:4(7Z,10Z,13Z,16Z)/24:0); TG(16:0/22:4(7Z,10Z,13Z,16Z)/14:1(9Z)); TG(16:0/22:4(7Z,10Z,13Z,16Z)/16:1(9Z)); TG(16:0/22:4(7Z,10Z,13Z,16Z)/18:1(11Z)); TG(16:0/22:4(7Z,10Z,13Z,16Z)/18:1(9Z)); TG(16:0/22:4(7Z,10Z,13Z,16Z)/20:1(11Z)); TG(16:0/22:4(7Z,10Z,13Z,16Z)/20:3(5Z,8Z,11Z)); TG(16:0/22:4(7Z,10Z,13Z,16Z)/22:1(13Z)); TG(16:0/22:4(7Z,10Z,13Z,16Z)/24:1(15Z)); TG(16:0/22:4(7Z,10Z,13Z,16Z)/18:2(9Z,12Z)); TG(16:0/22:4(7Z,10Z,13Z,16Z)/18:3(6Z,9Z,12Z)); TG(16:0/22:4(7Z,10Z,13Z,16Z)/20:2n6); TG(16:0/22:4(7Z,10Z,13Z,16Z)/20:3n6); TG(16:0/22:4(7Z,10Z,13Z,16Z)/20:4(5Z,8Z,11Z,14Z)); TG(16:0/22:4(7Z,10Z,13Z,16Z)/22:2(13Z,16Z)); TG(16:0/22:4(7Z,10Z,13Z,16Z)/22:4(7Z,10Z,13Z,16Z)); TG(16:0/22:4(7Z,10Z,13Z,16Z)/22:5(4Z,7Z,10Z,13Z,16Z)); TG(16:0/22:4(7Z,10Z,13Z,16Z)/18:3(9Z,12Z,15Z)); TG(16:0/22:4(7Z,10Z,13Z,16Z)/18:4(6Z,9Z,12Z,15Z)); TG(16:0/22:4(7Z,10Z,13Z,16Z)/20:4(8Z,11Z,14Z,17Z)); TG(16:0/22:4(7Z,10Z,13Z,16Z)/20:5(5Z,8Z,11Z,14Z,17Z)); TG(16:0/22:4(7Z,10Z,13Z,16Z)/22:5(7Z,10Z,13Z,16Z,19Z)); TG(16:0/22:4(7Z,10Z,13Z,16Z)/22:6(4Z,7Z,10Z,13Z,16Z,19Z)); TG(16:0/22:4(7Z,10Z,13Z,16Z)/O-18:0); TG(16:0/22:5(4Z,7Z,10Z,13Z,16Z)/16:0); TG(16:0/22:5(4Z,7Z,10Z,13Z,16Z)/18:0); TG(16:0/22:5(4Z,7Z,10Z,13Z,16Z)/20:0); TG(16:0/22:5(4Z,7Z,10Z,13Z,16Z)/22:0); TG(16:0/22:5(4Z,7Z,10Z,13Z,16Z)/24:0); TG(16:0/22:5(4Z,7Z,10Z,13Z,16Z)/14:1(9Z)); TG(16:0/22:5(4Z,7Z,10Z,13Z,16Z)/16:1(9Z)); TG(16:0/22:5(4Z,7Z,10Z,13Z,16Z)/18:1(11Z)); TG(16:0/22:5(4Z,7Z,10Z,13Z,16Z)/18:1(9Z)); TG(16:0/22:5(4Z,7Z,10Z,13Z,16Z)/20:1(11Z)); TG(16:0/22:5(4Z,7Z,10Z,13Z,16Z)/20:3(5Z,8Z,11Z)); TG(16:0/22:5(4Z,7Z,10Z,13Z,16Z)/22:1(13Z)); TG(16:0/22:5(4Z,7Z,10Z,13Z,16Z)/24:1(15Z)); TG(16:0/22:5(4Z,7Z,10Z,13Z,16Z)/18:2(9Z,12Z)); TG(16:0/22:5(4Z,7Z,10Z,13Z,16Z)/18:3(6Z,9Z,12Z)); TG(16:0/22:5(4Z,7Z,10Z,13Z,16Z)/20:2n6); TG(16:0/22:5(4Z,7Z,10Z,13Z,16Z)/20:3n6); TG(16:0/22:5(4Z,7Z,10Z,13Z,16Z)/20:4(5Z,8Z,11Z,14Z)); TG(16:0/22:5(4Z,7Z,10Z,13Z,16Z)/22:2(13Z,16Z)); TG(16:0/22:5(4Z,7Z,10Z,13Z,16Z)/22:4(7Z,10Z,13Z,16Z)); TG(16:0/22:5(4Z,7Z,10Z,13Z,16Z)/22:5(4Z,7Z,10Z,13Z,16Z)); TG(16:0/22:5(4Z,7Z,10Z,13Z,16Z)/18:3(9Z,12Z,15Z)); TG(16:0/22:5(4Z,7Z,10Z,13Z,16Z)/18:4(6Z,9Z,12Z,15Z)); TG(16:0/22:5(4Z,7Z,10Z,13Z,16Z)/20:4(8Z,11Z,14Z,17Z)); TG(16:0/22:5(4Z,7Z,10Z,13Z,16Z)/20:5(5Z,8Z,11Z,14Z,17Z)); TG(16:0/22:5(4Z,7Z,10Z,13Z,16Z)/22:5(7Z,10Z,13Z,16Z,19Z)); TG(16:0/22:5(4Z,7Z,10Z,13Z,16Z)/22:6(4Z,7Z,10Z,13Z,16Z,19Z)); TG(16:0/22:5(4Z,7Z,10Z,13Z,16Z)/O-18:0); TG(16:0/18:3(9Z,12Z,15Z)/16:0); TG(16:0/18:3(9Z,12Z,15Z)/18:0); TG(16:0/18:3(9Z,12Z,15Z)/20:0); TG(16:0/18:3(9Z,12Z,15Z)/22:0); TG(16:0/18:3(9Z,12Z,15Z)/24:0); TG(16:0/18:3(9Z,12Z,15Z)/14:1(9Z)); TG(16:0/18:3(9Z,12Z,15Z)/16:1(9Z)); TG(16:0/18:3(9Z,12Z,15Z)/18:1(11Z)); TG(16:0/18:3(9Z,12Z,15Z)/18:1(9Z)); TG(16:0/18:3(9Z,12Z,15Z)/20:1(11Z)); TG(16:0/18:3(9Z,12Z,15Z)/20:3(5Z,8Z,11Z)); TG(16:0/18:3(9Z,12Z,15Z)/22:1(13Z)); TG(16:0/18:3(9Z,12Z,15Z)/24:1(15Z)); TG(16:0/18:3(9Z,12Z,15Z)/18:2(9Z,12Z)); TG(16:0/18:3(9Z,12Z,15Z)/18:3(6Z,9Z,12Z)); TG(16:0/18:3(9Z,12Z,15Z)/20:2n6); TG(16:0/18:3(9Z,12Z,15Z)/20:3n6); TG(16:0/18:3(9Z,12Z,15Z)/20:4(5Z,8Z,11Z,14Z)); TG(16:0/18:3(9Z,12Z,15Z)/22:2(13Z,16Z)); TG(16:0/18:3(9Z,12Z,15Z)/22:4(7Z,10Z,13Z,16Z)); TG(16:0/18:3(9Z,12Z,15Z)/22:5(4Z,7Z,10Z,13Z,16Z)); TG(16:0/18:3(9Z,12Z,15Z)/18:3(9Z,12Z,15Z)); TG(16:0/18:3(9Z,12Z,15Z)/18:4(6Z,9Z,12Z,15Z)); TG(16:0/18:3(9Z,12Z,15Z)/20:4(8Z,11Z,14Z,17Z)); TG(16:0/18:3(9Z,12Z,15Z)/20:5(5Z,8Z,11Z,14Z,17Z)); TG(16:0/18:3(9Z,12Z,15Z)/22:5(7Z,10Z,13Z,16Z,19Z)); TG(16:0/18:3(9Z,12Z,15Z)/22:6(4Z,7Z,10Z,13Z,16Z,19Z)); TG(16:0/18:3(9Z,12Z,15Z)/O-18:0); TG(16:0/18:4(6Z,9Z,12Z,15Z)/16:0); TG(16:0/18:4(6Z,9Z,12Z,15Z)/18:0); TG(16:0/18:4(6Z,9Z,12Z,15Z)/20:0); TG(16:0/18:4(6Z,9Z,12Z,15Z)/22:0); TG(16:0/18:4(6Z,9Z,12Z,15Z)/24:0); TG(16:0/18:4(6Z,9Z,12Z,15Z)/14:1(9Z)); TG(16:0/18:4(6Z,9Z,12Z,15Z)/16:1(9Z)); TG(16:0/18:4(6Z,9Z,12Z,15Z)/18:1(11Z)); TG(16:0/18:4(6Z,9Z,12Z,15Z)/18:1(9Z)); TG(16:0/18:4(6Z,9Z,12Z,15Z)/20:1(11Z)); TG(16:0/18:4(6Z,9Z,12Z,15Z)/20:3(5Z,8Z,11Z)); TG(16:0/18:4(6Z,9Z,12Z,15Z)/22:1(13Z)); TG(16:0/18:4(6Z,9Z,12Z,15Z)/24:1(15Z)); TG(16:0/18:4(6Z,9Z,12Z,15Z)/18:2(9Z,12Z)); TG(16:0/18:4(6Z,9Z,12Z,15Z)/18:3(6Z,9Z,12Z)); TG(16:0/18:4(6Z,9Z,12Z,15Z)/20:2n6); TG(16:0/18:4(6Z,9Z,12Z,15Z)/20:3n6); TG(16:0/18:4(6Z,9Z,12Z,15Z)/20:4(5Z,8Z,11Z,14Z)); TG(16:0/18:4(6Z,9Z,12Z,15Z)/22:2(13Z,16Z)); TG(16:0/18:4(6Z,9Z,12Z,15Z)/22:4(7Z,10Z,13Z,16Z)); TG(16:0/18:4(6Z,9Z,12Z,15Z)/22:5(4Z,7Z,10Z,13Z,16Z)); TG(16:0/18:4(6Z,9Z,12Z,15Z)/18:3(9Z,12Z,15Z)); TG(16:0/18:4(6Z,9Z,12Z,15Z)/18:4(6Z,9Z,12Z,15Z)); TG(16:0/18:4(6Z,9Z,12Z,15Z)/20:4(8Z,11Z,14Z,17Z)); TG(16:0/18:4(6Z,9Z,12Z,15Z)/20:5(5Z,8Z,11Z,14Z,17Z)); TG(16:0/18:4(6Z,9Z,12Z,15Z)/22:5(7Z,10Z,13Z,16Z,19Z)); TG(16:0/18:4(6Z,9Z,12Z,15Z)/22:6(4Z,7Z,10Z,13Z,16Z,19Z)); TG(16:0/18:4(6Z,9Z,12Z,15Z)/O-18:0); TG(16:0/20:4(8Z,11Z,14Z,17Z)/16:0); TG(16:0/20:4(8Z,11Z,14Z,17Z)/18:0); TG(16:0/20:4(8Z,11Z,14Z,17Z)/20:0); TG(16:0/20:4(8Z,11Z,14Z,17Z)/22:0); TG(16:0/20:4(8Z,11Z,14Z,17Z)/24:0); TG(16:0/20:4(8Z,11Z,14Z,17Z)/14:1(9Z)); TG(16:0/20:4(8Z,11Z,14Z,17Z)/16:1(9Z)); TG(16:0/20:4(8Z,11Z,14Z,17Z)/18:1(11Z)); TG(16:0/20:4(8Z,11Z,14Z,17Z)/18:1(9Z)); TG(16:0/20:4(8Z,11Z,14Z,17Z)/20:1(11Z)); TG(16:0/20:4(8Z,11Z,14Z,17Z)/20:3(5Z,8Z,11Z)); TG(16:0/20:4(8Z,11Z,14Z,17Z)/22:1(13Z)); TG(16:0/20:4(8Z,11Z,14Z,17Z)/24:1(15Z)); TG(16:0/20:4(8Z,11Z,14Z,17Z)/18:2(9Z,12Z)); TG(16:0/20:4(8Z,11Z,14Z,17Z)/18:3(6Z,9Z,12Z)); TG(16:0/20:4(8Z,11Z,14Z,17Z)/20:2n6); TG(16:0/20:4(8Z,11Z,14Z,17Z)/20:3n6); TG(16:0/20:4(8Z,11Z,14Z,17Z)/20:4(5Z,8Z,11Z,14Z)); TG(16:0/20:4(8Z,11Z,14Z,17Z)/22:2(13Z,16Z)); TG(16:0/20:4(8Z,11Z,14Z,17Z)/22:4(7Z,10Z,13Z,16Z)); TG(16:0/20:4(8Z,11Z,14Z,17Z)/22:5(4Z,7Z,10Z,13Z,16Z)); TG(16:0/20:4(8Z,11Z,14Z,17Z)/18:3(9Z,12Z,15Z)); TG(16:0/20:4(8Z,11Z,14Z,17Z)/18:4(6Z,9Z,12Z,15Z)); TG(16:0/20:4(8Z,11Z,14Z,17Z)/20:4(8Z,11Z,14Z,17Z)); TG(16:0/20:4(8Z,11Z,14Z,17Z)/20:5(5Z,8Z,11Z,14Z,17Z)); TG(16:0/20:4(8Z,11Z,14Z,17Z)/22:5(7Z,10Z,13Z,16Z,19Z)); TG(16:0/20:4(8Z,11Z,14Z,17Z)/22:6(4Z,7Z,10Z,13Z,16Z,19Z)); TG(16:0/20:4(8Z,11Z,14Z,17Z)/O-18:0); TG(16:0/20:5(5Z,8Z,11Z,14Z,17Z)/16:0); TG(16:0/20:5(5Z,8Z,11Z,14Z,17Z)/18:0); TG(16:0/20:5(5Z,8Z,11Z,14Z,17Z)/20:0); TG(16:0/20:5(5Z,8Z,11Z,14Z,17Z)/22:0); TG(16:0/20:5(5Z,8Z,11Z,14Z,17Z)/24:0); TG(16:0/20:5(5Z,8Z,11Z,14Z,17Z)/14:1(9Z)); TG(16:0/20:5(5Z,8Z,11Z,14Z,17Z)/16:1(9Z)); TG(16:0/20:5(5Z,8Z,11Z,14Z,17Z)/18:1(11Z)); TG(16:0/20:5(5Z,8Z,11Z,14Z,17Z)/18:1(9Z)); TG(16:0/20:5(5Z,8Z,11Z,14Z,17Z)/20:1(11Z)); TG(16:0/20:5(5Z,8Z,11Z,14Z,17Z)/20:3(5Z,8Z,11Z)); TG(16:0/20:5(5Z,8Z,11Z,14Z,17Z)/22:1(13Z)); TG(16:0/20:5(5Z,8Z,11Z,14Z,17Z)/24:1(15Z)); TG(16:0/20:5(5Z,8Z,11Z,14Z,17Z)/18:2(9Z,12Z)); TG(16:0/20:5(5Z,8Z,11Z,14Z,17Z)/18:3(6Z,9Z,12Z)); TG(16:0/20:5(5Z,8Z,11Z,14Z,17Z)/20:2n6); TG(16:0/20:5(5Z,8Z,11Z,14Z,17Z)/20:3n6); TG(16:0/20:5(5Z,8Z,11Z,14Z,17Z)/20:4(5Z,8Z,11Z,14Z)); TG(16:0/20:5(5Z,8Z,11Z,14Z,17Z)/22:2(13Z,16Z)); TG(16:0/20:5(5Z,8Z,11Z,14Z,17Z)/22:4(7Z,10Z,13Z,16Z)); TG(16:0/20:5(5Z,8Z,11Z,14Z,17Z)/22:5(4Z,7Z,10Z,13Z,16Z)); TG(16:0/20:5(5Z,8Z,11Z,14Z,17Z)/18:3(9Z,12Z,15Z)); TG(16:0/20:5(5Z,8Z,11Z,14Z,17Z)/18:4(6Z,9Z,12Z,15Z)); TG(16:0/20:5(5Z,8Z,11Z,14Z,17Z)/20:4(8Z,11Z,14Z,17Z)); TG(16:0/20:5(5Z,8Z,11Z,14Z,17Z)/20:5(5Z,8Z,11Z,14Z,17Z)); TG(16:0/20:5(5Z,8Z,11Z,14Z,17Z)/22:5(7Z,10Z,13Z,16Z,19Z)); TG(16:0/20:5(5Z,8Z,11Z,14Z,17Z)/22:6(4Z,7Z,10Z,13Z,16Z,19Z)); TG(16:0/20:5(5Z,8Z,11Z,14Z,17Z)/O-18:0); TG(16:0/22:5(7Z,10Z,13Z,16Z,19Z)/16:0); TG(16:0/22:5(7Z,10Z,13Z,16Z,19Z)/18:0); TG(16:0/22:5(7Z,10Z,13Z,16Z,19Z)/20:0); TG(16:0/22:5(7Z,10Z,13Z,16Z,19Z)/22:0); TG(16:0/22:5(7Z,10Z,13Z,16Z,19Z)/24:0); TG(16:0/22:5(7Z,10Z,13Z,16Z,19Z)/14:1(9Z)); TG(16:0/22:5(7Z,10Z,13Z,16Z,19Z)/16:1(9Z)); TG(16:0/22:5(7Z,10Z,13Z,16Z,19Z)/18:1(11Z)); TG(16:0/22:5(7Z,10Z,13Z,16Z,19Z)/18:1(9Z)); TG(16:0/22:5(7Z,10Z,13Z,16Z,19Z)/20:1(11Z)); TG(16:0/22:5(7Z,10Z,13Z,16Z,19Z)/20:3(5Z,8Z,11Z)); TG(16:0/22:5(7Z,10Z,13Z,16Z,19Z)/22:1(13Z)); TG(16:0/22:5(7Z,10Z,13Z,16Z,19Z)/24:1(15Z)); TG(16:0/22:5(7Z,10Z,13Z,16Z,19Z)/18:2(9Z,12Z)); TG(16:0/22:5(7Z,10Z,13Z,16Z,19Z)/18:3(6Z,9Z,12Z)); TG(16:0/22:5(7Z,10Z,13Z,16Z,19Z)/20:2n6); TG(16:0/22:5(7Z,10Z,13Z,16Z,19Z)/20:3n6); TG(16:0/22:5(7Z,10Z,13Z,16Z,19Z)/20:4(5Z,8Z,11Z,14Z)); TG(16:0/22:5(7Z,10Z,13Z,16Z,19Z)/22:2(13Z,16Z)); TG(16:0/22:5(7Z,10Z,13Z,16Z,19Z)/22:4(7Z,10Z,13Z,16Z)); TG(16:0/22:5(7Z,10Z,13Z,16Z,19Z)/22:5(4Z,7Z,10Z,13Z,16Z)); TG(16:0/22:5(7Z,10Z,13Z,16Z,19Z)/18:3(9Z,12Z,15Z)); TG(16:0/22:5(7Z,10Z,13Z,16Z,19Z)/18:4(6Z,9Z,12Z,15Z)); TG(16:0/22:5(7Z,10Z,13Z,16Z,19Z)/20:4(8Z,11Z,14Z,17Z)); TG(16:0/22:5(7Z,10Z,13Z,16Z,19Z)/20:5(5Z,8Z,11Z,14Z,17Z)); TG(16:0/22:5(7Z,10Z,13Z,16Z,19Z)/22:5(7Z,10Z,13Z,16Z,19Z)); TG(16:0/22:5(7Z,10Z,13Z,16Z,19Z)/22:6(4Z,7Z,10Z,13Z,16Z,19Z)); TG(16:0/22:5(7Z,10Z,13Z,16Z,19Z)/O-18:0); TG(16:0/22:6(4Z,7Z,10Z,13Z,16Z,19Z)/16:0); TG(16:0/22:6(4Z,7Z,10Z,13Z,16Z,19Z)/18:0); TG(16:0/22:6(4Z,7Z,10Z,13Z,16Z,19Z)/20:0); TG(16:0/22:6(4Z,7Z,10Z,13Z,16Z,19Z)/22:0); TG(16:0/22:6(4Z,7Z,10Z,13Z,16Z,19Z)/24:0); TG(16:0/22:6(4Z,7Z,10Z,13Z,16Z,19Z)/14:1(9Z)); TG(16:0/22:6(4Z,7Z,10Z,13Z,16Z,19Z)/16:1(9Z)); TG(16:0/22:6(4Z,7Z,10Z,13Z,16Z,19Z)/18:1(11Z)); TG(16:0/22:6(4Z,7Z,10Z,13Z,16Z,19Z)/18:1(9Z)); TG(16:0/22:6(4Z,7Z,10Z,13Z,16Z,19Z)/20:1(11Z)); TG(16:0/22:6(4Z,7Z,10Z,13Z,16Z,19Z)/20:3(5Z,8Z,11Z)); TG(16:0/22:6(4Z,7Z,10Z,13Z,16Z,19Z)/22:1(13Z)); TG(16:0/22:6(4Z,7Z,10Z,13Z,16Z,19Z)/24:1(15Z)); TG(16:0/22:6(4Z,7Z,10Z,13Z,16Z,19Z)/18:2(9Z,12Z)); TG(16:0/22:6(4Z,7Z,10Z,13Z,16Z,19Z)/18:3(6Z,9Z,12Z)); TG(16:0/22:6(4Z,7Z,10Z,13Z,16Z,19Z)/20:2n6); TG(16:0/22:6(4Z,7Z,10Z,13Z,16Z,19Z)/20:3n6); TG(16:0/22:6(4Z,7Z,10Z,13Z,16Z,19Z)/20:4(5Z,8Z,11Z,14Z)); TG(16:0/22:6(4Z,7Z,10Z,13Z,16Z,19Z)/22:2(13Z,16Z)); TG(16:0/22:6(4Z,7Z,10Z,13Z,16Z,19Z)/22:4(7Z,10Z,13Z,16Z)); TG(16:0/22:6(4Z,7Z,10Z,13Z,16Z,19Z)/22:5(4Z,7Z,10Z,13Z,16Z)); TG(16:0/22:6(4Z,7Z,10Z,13Z,16Z,19Z)/18:3(9Z,12Z,15Z)); TG(16:0/22:6(4Z,7Z,10Z,13Z,16Z,19Z)/18:4(6Z,9Z,12Z,15Z)); TG(16:0/22:6(4Z,7Z,10Z,13Z,16Z,19Z)/20:4(8Z,11Z,14Z,17Z)); TG(16:0/22:6(4Z,7Z,10Z,13Z,16Z,19Z)/20:5(5Z,8Z,11Z,14Z,17Z)); TG(16:0/22:6(4Z,7Z,10Z,13Z,16Z,19Z)/22:5(7Z,10Z,13Z,16Z,19Z)); TG(16:0/22:6(4Z,7Z,10Z,13Z,16Z,19Z)/22:6(4Z,7Z,10Z,13Z,16Z,19Z)); TG(16:0/22:6(4Z,7Z,10Z,13Z,16Z,19Z)/O-18:0); TG(16:0/O-18:0/16:0); TG(16:0/O-18:0/18:0); TG(16:0/O-18:0/20:0); TG(16:0/O-18:0/22:0); TG(16:0/O-18:0/24:0); TG(16:0/O-18:0/14:1(9Z)); TG(16:0/O-18:0/16:1(9Z)); TG(16:0/O-18:0/18:1(11Z)); TG(16:0/O-18:0/18:1(9Z)); TG(16:0/O-18:0/20:1(11Z)); TG(16:0/O-18:0/20:3(5Z,8Z,11Z)); TG(16:0/O-18:0/22:1(13Z)); TG(16:0/O-18:0/24:1(15Z)); TG(16:0/O-18:0/18:2(9Z,12Z)); TG(16:0/O-18:0/18:3(6Z,9Z,12Z)); TG(16:0/O-18:0/20:2n6); TG(16:0/O-18:0/20:3n6); TG(16:0/O-18:0/20:4(5Z,8Z,11Z,14Z)); TG(16:0/O-18:0/22:2(13Z,16Z)); TG(16:0/O-18:0/22:4(7Z,10Z,13Z,16Z)); TG(16:0/O-18:0/22:5(4Z,7Z,10Z,13Z,16Z)); TG(16:0/O-18:0/18:3(9Z,12Z,15Z)); TG(16:0/O-18:0/18:4(6Z,9Z,12Z,15Z)); TG(16:0/O-18:0/20:4(8Z,11Z,14Z,17Z)); TG(16:0/O-18:0/20:5(5Z,8Z,11Z,14Z,17Z)); TG(16:0/O-18:0/22:5(7Z,10Z,13Z,16Z,19Z)); TG(16:0/O-18:0/22:6(4Z,7Z,10Z,13Z,16Z,19Z)); TG(18:0/14:0/20:0); TG(18:0/14:0/22:0); TG(18:0/14:0/24:0); TG(18:0/14:0/14:1(9Z)); TG(18:0/14:0/20:1(11Z)); TG(18:0/14:0/20:3(5Z,8Z,11Z)); TG(18:0/14:0/22:1(13Z)); TG(18:0/14:0/24:1(15Z)); TG(18:0/14:0/18:3(6Z,9Z,12Z)); TG(18:0/14:0/20:2n6); TG(18:0/14:0/20:3n6); TG(18:0/14:0/20:4(5Z,8Z,11Z,14Z)); TG(18:0/14:0/22:2(13Z,16Z)); TG(18:0/14:0/22:4(7Z,10Z,13Z,16Z)); TG(18:0/14:0/22:5(4Z,7Z,10Z,13Z,16Z)); TG(18:0/14:0/18:3(9Z,12Z,15Z)); TG(18:0/14:0/18:4(6Z,9Z,12Z,15Z)); TG(18:0/14:0/20:4(8Z,11Z,14Z,17Z)); TG(18:0/14:0/20:5(5Z,8Z,11Z,14Z,17Z)); TG(18:0/14:0/22:5(7Z,10Z,13Z,16Z,19Z)); TG(18:0/14:0/22:6(4Z,7Z,10Z,13Z,16Z,19Z)); TG(18:0/14:0/O-18:0); TG(18:0/15:0/18:0); TG(18:0/15:0/20:0); TG(18:0/15:0/22:0); TG(18:0/15:0/24:0); TG(18:0/15:0/14:1(9Z)); TG(18:0/15:0/16:1(9Z)); TG(18:0/15:0/18:1(11Z)); TG(18:0/15:0/18:1(9Z)); TG(18:0/15:0/20:1(11Z)); TG(18:0/15:0/20:3(5Z,8Z,11Z)); TG(18:0/15:0/22:1(13Z)); TG(18:0/15:0/24:1(15Z)); TG(18:0/15:0/18:2(9Z,12Z)); TG(18:0/15:0/18:3(6Z,9Z,12Z)); TG(18:0/15:0/20:2n6); TG(18:0/15:0/20:3n6); TG(18:0/15:0/20:4(5Z,8Z,11Z,14Z)); TG(18:0/15:0/22:2(13Z,16Z)); TG(18:0/15:0/22:4(7Z,10Z,13Z,16Z)); TG(18:0/15:0/22:5(4Z,7Z,10Z,13Z,16Z)); TG(18:0/15:0/18:3(9Z,12Z,15Z)); TG(18:0/15:0/18:4(6Z,9Z,12Z,15Z)); TG(18:0/15:0/20:4(8Z,11Z,14Z,17Z)); TG(18:0/15:0/20:5(5Z,8Z,11Z,14Z,17Z)); TG(18:0/15:0/22:5(7Z,10Z,13Z,16Z,19Z)); TG(18:0/15:0/22:6(4Z,7Z,10Z,13Z,16Z,19Z)); TG(18:0/15:0/O-18:0); TG(18:0/16:0/18:0); TG(18:0/16:0/20:0); TG(18:0/16:0/22:0); TG(18:0/16:0/24:0); TG(18:0/16:0/14:1(9Z)); TG(18:0/16:0/16:1(9Z)); TG(18:0/16:0/18:1(9Z)); TG(18:0/16:0/20:1(11Z)); TG(18:0/16:0/20:3(5Z,8Z,11Z)); TG(18:0/16:0/22:1(13Z)); TG(18:0/16:0/24:1(15Z)); TG(18:0/16:0/18:2(9Z,12Z)); TG(18:0/16:0/18:3(6Z,9Z,12Z)); TG(18:0/16:0/20:2n6); TG(18:0/16:0/20:3n6); TG(18:0/16:0/20:4(5Z,8Z,11Z,14Z)); TG(18:0/16:0/22:2(13Z,16Z)); TG(18:0/16:0/22:4(7Z,10Z,13Z,16Z)); TG(18:0/16:0/22:5(4Z,7Z,10Z,13Z,16Z)); TG(18:0/16:0/18:4(6Z,9Z,12Z,15Z)); TG(18:0/16:0/20:4(8Z,11Z,14Z,17Z)); TG(18:0/16:0/20:5(5Z,8Z,11Z,14Z,17Z)); TG(18:0/16:0/22:5(7Z,10Z,13Z,16Z,19Z)); TG(18:0/16:0/22:6(4Z,7Z,10Z,13Z,16Z,19Z)); TG(18:0/16:0/O-18:0); TG(18:0/18:0/22:0); TG(18:0/18:0/24:0); TG(18:0/18:0/14:1(9Z)); TG(18:0/18:0/16:1(9Z)); TG(18:0/18:0/20:3(5Z,8Z,11Z)); TG(18:0/18:0/22:1(13Z)); TG(18:0/18:0/24:1(15Z)); TG(18:0/18:0/18:3(6Z,9Z,12Z)); TG(18:0/18:0/20:2n6); TG(18:0/18:0/20:3n6); TG(18:0/18:0/22:2(13Z,16Z)); TG(18:0/18:0/22:4(7Z,10Z,13Z,16Z)); TG(18:0/18:0/22:5(4Z,7Z,10Z,13Z,16Z)); TG(18:0/18:0/18:3(9Z,12Z,15Z)); TG(18:0/18:0/18:4(6Z,9Z,12Z,15Z)); TG(18:0/18:0/20:4(8Z,11Z,14Z,17Z)); TG(18:0/18:0/20:5(5Z,8Z,11Z,14Z,17Z)); TG(18:0/18:0/22:5(7Z,10Z,13Z,16Z,19Z)); TG(18:0/18:0/22:6(4Z,7Z,10Z,13Z,16Z,19Z)); TG(18:0/18:0/O-18:0); TG(18:0/20:0/18:0); TG(18:0/20:0/22:0); TG(18:0/20:0/24:0); TG(18:0/20:0/14:1(9Z)); TG(18:0/20:0/16:1(9Z)); TG(18:0/20:0/18:1(11Z)); TG(18:0/20:0/18:1(9Z)); TG(18:0/20:0/20:3(5Z,8Z,11Z)); TG(18:0/20:0/22:1(13Z)); TG(18:0/20:0/24:1(15Z)); TG(18:0/20:0/18:2(9Z,12Z)); TG(18:0/20:0/18:3(6Z,9Z,12Z)); TG(18:0/20:0/20:2n6); TG(18:0/20:0/20:3n6); TG(18:0/20:0/22:2(13Z,16Z)); TG(18:0/20:0/22:4(7Z,10Z,13Z,16Z)); TG(18:0/20:0/22:5(4Z,7Z,10Z,13Z,16Z)); TG(18:0/20:0/18:3(9Z,12Z,15Z)); TG(18:0/20:0/18:4(6Z,9Z,12Z,15Z)); TG(18:0/20:0/20:4(8Z,11Z,14Z,17Z)); TG(18:0/20:0/20:5(5Z,8Z,11Z,14Z,17Z)); TG(18:0/20:0/22:5(7Z,10Z,13Z,16Z,19Z)); TG(18:0/20:0/22:6(4Z,7Z,10Z,13Z,16Z,19Z)); TG(18:0/20:0/O-18:0); TG(18:0/22:0/18:0); TG(18:0/22:0/20:0); TG(18:0/22:0/22:0); TG(18:0/22:0/24:0); TG(18:0/22:0/14:1(9Z)); TG(18:0/22:0/16:1(9Z)); TG(18:0/22:0/18:1(11Z)); TG(18:0/22:0/18:1(9Z)); TG(18:0/22:0/20:1(11Z)); TG(18:0/22:0/20:3(5Z,8Z,11Z)); TG(18:0/22:0/22:1(13Z)); TG(18:0/22:0/24:1(15Z)); TG(18:0/22:0/18:2(9Z,12Z)); TG(18:0/22:0/18:3(6Z,9Z,12Z)); TG(18:0/22:0/20:2n6); TG(18:0/22:0/20:3n6); TG(18:0/22:0/20:4(5Z,8Z,11Z,14Z)); TG(18:0/22:0/22:2(13Z,16Z)); TG(18:0/22:0/22:4(7Z,10Z,13Z,16Z)); TG(18:0/22:0/22:5(4Z,7Z,10Z,13Z,16Z)); TG(18:0/22:0/18:3(9Z,12Z,15Z)); TG(18:0/22:0/18:4(6Z,9Z,12Z,15Z)); TG(18:0/22:0/20:4(8Z,11Z,14Z,17Z)); TG(18:0/22:0/20:5(5Z,8Z,11Z,14Z,17Z)); TG(18:0/22:0/22:5(7Z,10Z,13Z,16Z,19Z)); TG(18:0/22:0/22:6(4Z,7Z,10Z,13Z,16Z,19Z)); TG(18:0/22:0/O-18:0); TG(18:0/24:0/18:0); TG(18:0/24:0/20:0); TG(18:0/24:0/22:0); TG(18:0/24:0/24:0); TG(18:0/24:0/14:1(9Z)); TG(18:0/24:0/16:1(9Z)); TG(18:0/24:0/18:1(11Z)); TG(18:0/24:0/18:1(9Z)); TG(18:0/24:0/20:1(11Z)); TG(18:0/24:0/20:3(5Z,8Z,11Z)); TG(18:0/24:0/22:1(13Z)); TG(18:0/24:0/24:1(15Z)); TG(18:0/24:0/18:2(9Z,12Z)); TG(18:0/24:0/18:3(6Z,9Z,12Z)); TG(18:0/24:0/20:2n6); TG(18:0/24:0/20:3n6); TG(18:0/24:0/20:4(5Z,8Z,11Z,14Z)); TG(18:0/24:0/22:2(13Z,16Z)); TG(18:0/24:0/22:4(7Z,10Z,13Z,16Z)); TG(18:0/24:0/22:5(4Z,7Z,10Z,13Z,16Z)); TG(18:0/24:0/18:3(9Z,12Z,15Z)); TG(18:0/24:0/18:4(6Z,9Z,12Z,15Z)); TG(18:0/24:0/20:4(8Z,11Z,14Z,17Z)); TG(18:0/24:0/20:5(5Z,8Z,11Z,14Z,17Z)); TG(18:0/24:0/22:5(7Z,10Z,13Z,16Z,19Z)); TG(18:0/24:0/22:6(4Z,7Z,10Z,13Z,16Z,19Z)); TG(18:0/24:0/O-18:0); TG(18:0/14:1(9Z)/18:0); TG(18:0/14:1(9Z)/20:0); TG(18:0/14:1(9Z)/22:0); TG(18:0/14:1(9Z)/24:0); TG(18:0/14:1(9Z)/14:1(9Z)); TG(18:0/14:1(9Z)/16:1(9Z)); TG(18:0/14:1(9Z)/18:1(11Z)); TG(18:0/14:1(9Z)/18:1(9Z)); TG(18:0/14:1(9Z)/20:1(11Z)); TG(18:0/14:1(9Z)/20:3(5Z,8Z,11Z)); TG(18:0/14:1(9Z)/22:1(13Z)); TG(18:0/14:1(9Z)/24:1(15Z))